One subsystem of 1496.5996.PATRIC.KEGGprot.bhi (csbl/cdifficile_diet_interactions), a genome-scale metabolic model of an organism or community that the file does not name: 4 reactions and 4 genes.
The model file names no subsystems; reactions are grouped by the subsystem or pathway that their identifiers have in BiGG, VMH, KEGG or MetaCyc, so a group may be only a fragment of its pathway.
Identifiers like btrh:F543_17070 are KEGG genes, often of other species, which seem to stand in for this genome's matching genes.

1. Endotoxin Synthesis (myristoyl transferase), EC 2.3.1.-
   kdo2-lipid a + ACP ⇌ Lauroyl-KDO2-lipid IV(A) + Myristoyl-ACP  (cytosol)
   Genes: btrh:F543_17070

2. Udp-2,3-Bis(3-Hydroxytetradecanoyl)Glucosamine:2,3-Bis-(3-Hydroxytetradecanoyl)-Alpha-D-Glucosaminyl-1-Phosphate 2,3-Bis(3-Hydroxytetradecanoyl)-Glucosaminyltransferase, EC 2.4.1.182
   UDP-2,3-bis(3-hydroxytetradecanoyl)glucosamine + Lipid X ⇌ Lipid A disaccharide + UDP  (cytosol)
   Genes: bacc:BRDCF_p905

3. 3-Deoxy-Manno-Octulosonate-8-Phosphatase, EC 3.1.3.45
   3-Deoxy-D-manno-octulosonate8-phosphate + H2O → Phosphate + KDO  (cytosol)
   Genes: era:ERE_05920

4. CTP:3-deoxy-D-manno-octulosonate cytidylyltransferase, EC 2.7.7.38
   KDO + CTP → CMP-KDO + PPi + H+  (cytosol)
   Genes: cmed:FE773_05215

Genes: btrh:F543_17070, bacc:BRDCF_p905, cmed:FE773_05215, era:ERE_05920

Subsystem: Lipopolysaccharide biosynthesis